3-methylbutanol biosynthesis (engineered) in an organism or community that the file does not name
Subsystem of BL7 (wtscott31/megasphaera-mjr8396c-gem), a genome-scale metabolic model of an organism or community that the file does not name. It holds 9 reactions and 6 genes.

reaction | equation | compartment | EC | gene rule | PMID
rxn00735_c0: (2R,3S)-3-methylmalate:NAD+ oxidoreductase | NAD + D-erythro-3-Methylmalate → CO2 + NADH + 2-Oxobutyrate | cytosol | 1.1.1.85 | APHX01000013_1_6 | -
rxn00763_c0: Glycerol:NAD+ oxidoreductase | NAD + Glycerol ⇌ H+ + NADH + D-Glyceraldehyde | cytosol | 1.1.1.21 | APHX01000015_1_26 or APHX01000057_1_6 | -
rxn00902_c0: acetyl-CoA:3-methyl-2-oxobutanoate C-acetyltransferase (thioester-hydrolysing, carboxymethyl-forming) | H2O + Acetyl-CoA + 3-Methyl-2-oxobutanoate → H+ + CoA + 2-Isopropylmalate | cytosol | 2.3.3.13 | APHX01000013_1_3 | -
rxn02789_c0: 2-Isopropylmalate hydro-lyase | 2-Isopropylmalate ⇌ H2O + 2-Isopropylmaleate | cytosol | 4.2.1.33 | APHX01000013_1_4 and APHX01000013_1_5 | -
rxn02811_c0: 3-Isopropylmalate hydro-lyase | 3-Isopropylmalate ⇌ H2O + 2-Isopropylmaleate | cytosol | 4.2.1.33 | APHX01000013_1_4 and APHX01000013_1_5 | -
rxn12193_c0: 3-isopropylmalate dehydratase | 2-Isopropylmalate ⇌ 3-Isopropylmalate | cytosol | 4.2.1.33 | APHX01000013_1_4 and APHX01000013_1_5 | -
rxn03062_c0: 3-Isopropylmalate:NAD+ oxidoreductase | NAD + 3-Isopropylmalate ⇌ H+ + NADH + 2-isopropyl-3-oxosuccinate | cytosol | 1.1.1.85 | APHX01000013_1_6 | -
rxn01208_c0: 2-Oxo-4-methyl-3-carboxypentanoate decarboxylation | H+ + 2-isopropyl-3-oxosuccinate → CO2 + 4MOP | cytosol | 1.1.1.85 | - | -
rxn11245_c0: 3-isopropylmalate dehydrogenase | NAD + 3-Isopropylmalate → CO2 + NADH + 4MOP | cytosol | 1.1.1.85 | APHX01000013_1_6 | -